A KEGG organism pathway
Organism: Salmonella enterica subsp. enterica serovar Dublin (Prokaryotes > Bacteria > Enterobacteria > Salmonella)
Projected from a reference pathway through KEGG orthologs, so not all of it need apply to this organism.

[Reaction sequence 1]
1) D-Glucose 1-phosphate => ADP-glucose. ATP + D-Glucose 1-phosphate <=> Diphosphate + ADP-glucose (R00948, EC 2.7.7.27). Catalysed by glucose-1-phosphate adenylyltransferase: glgC (SeD_A3906).
2) ADP-glucose => Amylose. ADP-glucose + Amylose <=> ADP + Amylose (R02421, EC 2.4.1.21). Catalysed by starch synthase: glgA (SeD_A3905).
3) Amylose <=> Starch (R02110, EC 2.4.1.18). Catalysed by 1,4-alpha-glucan branching enzyme: glgB (SeD_A3908).
4) Starch => Maltodextrin. Starch + n H2O <=> (n+1) Maltodextrin (R11261, EC 3.2.1.68). Catalysed by isoamylase: glgX (SeD_A1785).
5) Maltodextrin <=> 1-alpha-D-[(1->4)-alpha-D-Glucosyl](n-1)-alpha-D-glucopyranoside (R01824, EC 5.4.99.15). Catalysed by (1->4)-alpha-D-glucan 1-alpha-D-glucosylmutase: treY (SeD_A1784).
6) 1-alpha-D-[(1->4)-alpha-D-Glucosyl](n-1)-alpha-D-glucopyranoside => alpha,alpha-Trehalose. 1-alpha-D-[(1->4)-alpha-D-Glucosyl](n-1)-alpha-D-glucopyranoside + H2O <=> alpha,alpha-Trehalose + Maltodextrin (R11256, EC 3.2.1.141). Catalysed by maltooligosyltrehalose trehalohydrolase: treZ (SeD_A1783).

[Reaction sequence 2]
1) Starch => D-Glucose 1-phosphate. Starch + Orthophosphate <=> Amylose + D-Glucose 1-phosphate (R02111, EC 2.4.1.1). Catalysed by glycogen phosphorylase: SeD_A3884, SeD_A3904; 4-alpha-glucanotransferase: malQ (SeD_A3883); glycogen debranching enzyme: glgX (SeD_A3907).
2) D-Glucose 1-phosphate <=> D-Glucose 6-phosphate (R08639, EC 5.4.2.2). Catalysed by phosphoglucomutase: pgm (SeD_A0806).

[Further reactions]
D-Glucose 1-phosphate => UDP-glucose. UTP + D-Glucose 1-phosphate <=> Diphosphate + UDP-glucose (R00289, EC 2.7.7.9). Catalysed by UTP--glucose-1-phosphate uridylyltransferase: galU (SeD_A1576), galF (SeD_A2438).
D-Glucose 1-phosphate => CDP-glucose. CTP + D-Glucose 1-phosphate <=> Diphosphate + CDP-glucose (R00956, EC 2.7.7.33). Catalysed by glucose-1-phosphate cytidylyltransferase: rfbF (SeD_A2432).
D-Glucose => D-Glucose 6-phosphate. ATP + D-Glucose <=> ADP + D-Glucose 6-phosphate (R00299, EC 2.7.1.2). Catalysed by glucokinase: glk (SeD_A2765).
alpha,alpha-Trehalose => D-Glucose. alpha,alpha-Trehalose + H2O <=> 2 D-Glucose (R00010, EC 3.2.1.28). Catalysed by alpha,alpha-trehalase: SeD_A1522, SeD_A3978.
D-Glucose 6-phosphate <=> D-Fructose 6-phosphate (R00771, EC 5.3.1.9). Catalysed by glucose-6-phosphate isomerase: pgi (SeD_A4615).
UDP-glucose + D-Glucose 6-phosphate => alpha,alpha'-Trehalose 6-phosphate. UDP-glucose + alpha-D-Glucose 6-phosphate <=> UDP + alpha,alpha'-Trehalose 6-phosphate (R02737, EC 2.4.1.15). Catalysed by trehalose 6-phosphate synthase: otsA (SeD_A1316).
alpha,alpha'-Trehalose 6-phosphate => D-Glucose + D-Glucose 6-phosphate. H2O + alpha,alpha'-Trehalose 6-phosphate <=> D-Glucose + D-Glucose 6-phosphate (R00837, EC 3.2.1.93). Catalysed by trehalose-6-phosphate hydrolase: treC (SeD_A4834).
alpha,alpha'-Trehalose 6-phosphate => alpha,alpha-Trehalose. alpha,alpha'-Trehalose 6-phosphate + H2O <=> alpha,alpha-Trehalose + Orthophosphate (R02778, EC 3.1.3.12). Catalysed by trehalose 6-phosphate phosphatase: otsB (SeD_A1315).
alpha,alpha-Trehalose => alpha,alpha'-Trehalose 6-phosphate. alpha,alpha-Trehalose + Protein N(pi)-phospho-L-histidine <=> alpha,alpha'-Trehalose 6-phosphate + Protein histidine (R02780, EC 2.7.1.201). Catalysed by sugar PTS system EIIA component: crr (SeD_A2799); trehalose PTS system EIIBC or EIIBCA component: treB (SeD_A4835).
Cellobiose => D-Glucose. Cellobiose + H2O <=> 2 D-Glucose (R00306, EC 3.2.1.21). Catalysed by beta-glucosidase: SeD_A2512.
Cellobiose => 6-Phospho-beta-D-glucosyl-(1,4)-D-glucose. Protein N(pi)-phospho-L-histidine + Cellobiose <=> Protein histidine + 6-Phospho-beta-D-glucosyl-(1,4)-D-glucose (R11172, EC 2.7.1.205). Catalysed by cellobiose PTS system EIIA component: SeD_A2030; cellobiose PTS system EIIB component: chbB (SeD_A2032); cellobiose PTS system EIIC component: chbC (SeD_A2031).
6-Phospho-beta-D-glucosyl-(1,4)-D-glucose => D-Glucose 6-phosphate + D-Glucose. 6-Phospho-beta-D-glucosyl-(1,4)-D-glucose + H2O <=> D-Glucose + D-Glucose 6-phosphate (R00839, EC 3.2.1.86). Catalysed by 6-phospho-beta-glucosidase: SeD_A2028; 6-phospho-beta-glucosidase: SeD_A3388, SeD_A4171.
Cellodextrin => Cellobiose + D-Glucose. Cellodextrin + (n-2) H2O <=> (n-2) D-Glucose + Cellobiose (R02887, EC 3.2.1.21). Catalysed by beta-glucosidase: SeD_A2512.
Starch <=> Dextrin + Maltose (R02112, EC 3.2.1.1). Catalysed by alpha-amylase: SeD_A1280, SeD_A4048.
Maltose => Maltose 6'-phosphate. Protein N(pi)-phospho-L-histidine + Maltose <=> Protein histidine + Maltose 6'-phosphate (R04111, EC 2.7.1.208). Catalysed by sugar PTS system EIIA component: crr.
Maltose => D-Glucose + Amylose. Amylose + n D-Glucose <=> n Maltose (R05196, EC 2.4.1.25). Catalysed by 4-alpha-glucanotransferase: malQ.
Maltodextrin => Maltose. Maltodextrin + H2O <=> Maltose (R11262, EC 3.2.1.1). Catalysed by alpha-amylase: SeD_A1280, SeD_A4048.
D-Fructose => D-Fructose 6-phosphate. ATP + D-Fructose <=> ADP + D-Fructose 6-phosphate (R00760, EC 2.7.1.4). Catalysed by fructokinase: SeD_A0431.
Sucrose => Sucrose 6-phosphate. Sucrose + Protein N(pi)-phospho-L-histidine <=> Sucrose 6-phosphate + Protein histidine (R00811, EC 2.7.1.211). Catalysed by sucrose PTS system EIIBCA or EIIBC component: SeD_A2948.
UDP-glucose => Cellulose. UDP-glucose + Cellulose <=> UDP + Cellulose (R02889, EC 2.4.1.12). Catalysed by cellulose synthase (UDP-forming): celA (SeD_A3995).
beta-D-Glucoside => D-Glucose. beta-D-Glucoside + H2O <=> D-Glucose + ROH (R03527, EC 3.2.1.21). Catalysed by beta-glucosidase: SeD_A2512.

The pathway described above: Starch and sucrose metabolism - Salmonella enterica subsp. enterica serovar Dublin
KEGG pathway sed00500
Class: Metabolism > Carbohydrate metabolism

[Modules complete in this genome]
Trehalose biosynthesis, D-glucose-1P => trehalose (M00565)
Glycogen degradation, glycogen => glucose-6P (M00855)
Glycogen biosynthesis, glucose-1P => glycogen/starch (M00854)
